Ubiquinone and other terpenoid-quinone biosynthesis in an organism or community that the file does not name
Subsystem of bin10.mdl (vicru93/Community-scale-metabolic-modelling-in-AD), a genome-scale metabolic model of an organism or community that the file does not name. It holds 11 reactions and 11 genes.
The model file names no subsystems; reactions are grouped by the subsystem or pathway that their identifiers have in BiGG, VMH, KEGG or MetaCyc, so a group may be only a fragment of its pathway.

1. L-Tyrosine:2-oxoglutarate aminotransferase, EC 2.6.1.1, 2.6.1.9, 2.6.1.57, 2.6.1.5
   2-Oxoglutarate + L-Tyrosine <-> L-Glutamate + p-hydroxyphenylpyruvate  (cytosol)
   Genes: (g_Roseburia_Cs_.CDS.2515 and g_Roseburia_Cs_.CDS.2349_mRNA and g_Roseburia_Cs_.CDS.2349 and g_Roseburia_Cs_.CDS.2810_mRNA and g_Roseburia_Cs_.CDS.1178_mRNA and g_Roseburia_Cs_.CDS.1880 and g_Roseburia_Cs_.CDS.2399 and g_Roseburia_Cs_.CDS.2810 and g_Roseburia_Cs_.CDS.1178) or g_Roseburia_Cs_.CDS.1880 or (g_Roseburia_Cs_.CDS.535 and g_Roseburia_Cs_.CDS.535_mRNA)
   Rhea 15096; KEGG R00734; MetaNetX MNXR105000

2. chorismate pyruvate-lyase (4-hydroxybenzoate-forming), EC 4.1.3.40
   Chorismate -> 4-Hydroxybenzoate + Pyruvate  (cytosol)
   Rhea 16508, 16506; KEGG R01302; MetaNetX MNXR96711

3. all-trans-octaprenyl-diphosphate:4-hydroxybenzoate 3-octaprenyltransferase, EC 2.5.1.39, 2.5.1.-
   4-Hydroxybenzoate + Farnesylfarnesylgeraniol -> 3-Octaprenyl-4-hydroxybenzoate + PPi + H+  (cytosol)
   Rhea 27783, 27785; KEGG R05615; MetaNetX MNXR100566

4. 3-octaprenyl-4-hydroxybenzoate carboxy-lyase, EC 4.1.1.-
   H+ + 3-Octaprenyl-4-hydroxybenzoate -> CO2 + 2-Octaprenylphenol  (cytosol)
   Rhea 27779, 27781; KEGG R04986; MetaNetX MNXR102201

5. Chorismate hydroxymutase, EC 5.4.99.6, 5.4.4.2
   Chorismate -> Isochorismate  (cytosol)
   Rhea 18988; KEGG R01717; MetaNetX MNXR100784

6. 2-succinyl-5-enolpyruvyl-6-hydroxy-3-cyclohexene-1-carboxylate synthase, EC 2.2.1.9
   2-Oxoglutarate + H+ + Isochorismate -> CO2 + 2-Succinyl-5-enolpyruvyl-6-hydroxy-3-cyclohexene-1-carboxylate  (cytosol)
   Rhea 25594, 25596; KEGG R08165; MetaNetX MNXR104329, MNXR115179

7. 2-succinyl-6-hydroxy-2,4-cyclohexadiene-1-carboxylate synthase, EC 4.2.99.20
   2-Succinyl-5-enolpyruvyl-6-hydroxy-3-cyclohexene-1-carboxylate -> SHCHC + Pyruvate  (cytosol)
   Rhea 25598, 25600; KEGG R08166; MetaNetX MNXR122756, MNXR111742

8. (1R,6R)-6-hydroxy-2-succinylcyclohexa-2,4-diene-1-carboxylate hydrolyase (2-succinylbenzoate-forming), EC 4.2.1.113
   SHCHC -> H2O + Succinylbenzoate  (cytosol)
   Rhea 10199, 10197; KEGG R04031; MetaNetX MNXR108605

9. O-Succinylbenzoate:CoA ligase (AMP-forming), EC 6.2.1.26
   Succinylbenzoate + ATP + CoA -> PPi + AMP + H+ + Succinylbenzoyl-CoA  (cytosol)
   Rhea 17010, 17012; KEGG R04030; MetaNetX MNXR142014, MNXR104612

10. O-Succinylbenzoyl-CoA 1,4-dihydroxy-2-naphthoate-lyase, EC 4.1.3.36
   Succinylbenzoyl-CoA -> CoA + 1-4-Dihydroxy-2-naphthoate  (cytosol)
   Rhea 15528; KEGG R04150; MetaNetX MNXR142018, MNXR102012

11. S-adenosyl-L-methionine:3-(all-trans-octaprenyl)benzene-1,2-diol 2-O-methyltransferase, EC 2.1.1.222
   S-Adenosyl-L-methionine + 2-Octaprenyl-6-hydroxyphenol -> S-Adenosyl-homocysteine + H+ + 2-Octaprenyl-6-methoxyphenol  (cytosol)
   Rhea 27773, 27771; KEGG R04988; MetaNetX MNXR102170

Genes: g_Roseburia_Cs_.CDS.2515, g_Roseburia_Cs_.CDS.2349_mRNA, g_Roseburia_Cs_.CDS.2349, g_Roseburia_Cs_.CDS.2810_mRNA, g_Roseburia_Cs_.CDS.1178_mRNA, g_Roseburia_Cs_.CDS.1880, g_Roseburia_Cs_.CDS.2399, g_Roseburia_Cs_.CDS.2810, g_Roseburia_Cs_.CDS.1178, g_Roseburia_Cs_.CDS.535, g_Roseburia_Cs_.CDS.535_mRNA